Pseudomonas putida GB-1 SEED model (ModelSEED/ProjectNotebooks): Coenzyme B12 biosynthesis
Organism: Pseudomonas putida
27 reactions and 17 genes.

- NADP + Precorrin 6B ⇌ NADPH + H+ + Precorrin 6A in the cytosol. precorrin-6Y:NADP+ oxidoreductase (EC 1.3.1.54), encoded by peg.4856.
- H2O + S-Adenosyl-L-methionine + Precorrin 5 ⇌ S-Adenosyl-homocysteine + Acetate + 2 H+ + Precorrin 6A in the cytosol. Precorrin 5 <=> Precorrin 6X (EC 2.1.1.152), encoded by peg.2125.
- S-Adenosyl-L-methionine + Cobalt-precorrin 6B ⇌ S-Adenosyl-homocysteine + H+ + Cobalt-precorrin 7 in the cytosol. rxn07588 (EC 2.1.1.-, 2.1.1.132), encoded by peg.4854.
- S-Adenosyl-L-methionine + Cobalt-precorrin 4 ⇌ S-Adenosyl-homocysteine + Cobalt-precorrin 5 in the cytosol. cobalt-precorrin-4 methyltransferase (EC 2.1.1.133), encoded by peg.2513.
- S-Adenosyl-L-methionine + H+ + Precorrin 2 ⇌ S-Adenosyl-homocysteine + Precorrin 3A in the cytosol. S-Adenosyl-L-methionine:precorrin-4 C20-methyltransferase (EC 2.1.1.130), encoded by peg.4851.
- S-Adenosyl-L-methionine + Cobalt-precorrin 7 ⇌ CO2 + S-Adenosyl-homocysteine + Cobalt-precorrin 8 in the cytosol. rxn07589 (EC 2.1.1.196), encoded by peg.4854.
- S-Adenosyl-L-methionine + Cobalt-precorrin 2 ⇌ S-Adenosyl-homocysteine + H+ + Cobalt-precorrin 3 in the cytosol. S-adenosyl-L-methionine:cobalt-factor-II C20-methyltransferase (EC 2.1.1.151), encoded by peg.4851.
- S-Adenosyl-L-methionine + Precorrin 3B ⇌ S-Adenosyl-homocysteine + 2 H+ + Precorrin 4 in the cytosol. S-Adenosyl-L-methionine:precorrin-3B C17-methyltransferase (EC 2.1.1.131), encoded by peg.4850.
- S-Adenosyl-L-methionine + Cobalt-precorrin 5B ⇌ S-Adenosyl-homocysteine + H+ + Cobalt-precorrin 6 in the cytosol. rxn07587 (EC 2.1.1.195), encoded by peg.4855.
- 2 S-Adenosyl-L-methionine + Precorrin 6B ⇌ CO2 + 2 S-Adenosyl-homocysteine + 2 H+ + Precorrin 8 in the cytosol. S-Adenosyl-L-methionine:1-precorrin-6Y C5,15-methyltransferase (EC 2.1.1.132), encoded by peg.4854.
- S-Adenosyl-L-methionine + Precorrin 4 ⇌ S-Adenosyl-homocysteine + H+ + Precorrin 5 in the cytosol. S-adenosyl-L-methionine:precorrin-4 C11 methyltransferase (EC 2.1.1.133), encoded by peg.2513.
- S-Adenosyl-L-methionine + Cobalt-precorrin 3 ⇌ S-Adenosyl-homocysteine + H+ + Cobalt-precorrin 4 in the cytosol. precorrin-3B C17-methyltransferase (EC 2.1.1.131), encoded by peg.4850.
- H+ + Precorrin 8 ⇌ Hydrogenobyrinate in the cytosol. Precorrin 8X 11,12-methylmutase (EC 5.4.1.2), encoded by peg.4852.
- H2O + 2 ATP + 2 L-Glutamine + Hydrogenobyrinate ⇌ 2 ADP + PPi + 2 L-Glutamate + Hydrogenobyrinate diamide in the cytosol. Hydrogenobyrinate  <=> Hydrogenobyrinate a,c diamide, encoded by peg.1263.
- 2 H2O + 2 ATP + 2 L-Glutamine + Cobyrinate ⇌ 2 ADP + 2 Phosphate + 2 L-Glutamate + 2 H+ + Cob(II)yrinate diamide in the cytosol. rxn06979 (EC 6.3.1.-), encoded by peg.1263.
- flavin_mononucleotide reduced_C17H22N4O9P + 2 Cob(II)yrinate diamide ⇌ FMN + 2 H+ + 2 Cob(I)yrinate diamide in the cytosol. cob(II)yrinic acid-a,c-diamide:FMN oxidoreductase (EC 1.16.8.1), encoded by peg.1264.
- NADPH + H+ + Cobalt-precorrin 6 ⇌ NADP + Cobalt-precorrin 6B in the cytosol. precorrin-6A reductase (EC 1.3.1.54), encoded by peg.4856.
- Cobalt-precorrin 8 ⇌ Cobyrinate in the cytosol. precorrin-8X methylmutase (EC 5.4.1.2), encoded by peg.4852.
- 0.5 O2 + Precorrin 3A ⇌ Precorrin 3B in the cytosol. Precorrin 3A + Oxygen <=> Precorrin 3B, encoded by peg.4853.
- H2O + Cobalt-precorrin 5 ⇌ H+ + Acetaldehyde + Cobalt-precorrin 5B in the cytosol. rxn07586 (EC 3.7.1.12), encoded by peg.4850.
- ATP + 1-Aminopropan-2-ol + Adenosylcobyric acid ⇌ ADP + Phosphate + H+ + Adenosyl cobinamide in the cytosol. adenosylcobyric acid:(R)-1-aminopropan-2-ol ligase (ADP-forming) (EC 6.3.1.10), encoded by peg.1265.
- ATP + Adenosyl cobinamide ⇌ ADP + H+ + Adenosyl cobinamide phosphate in the cytosol. Adenosyl cobinamide kinase (EC 2.7.1.156), encoded by peg.1268.
- ATP + (R)-1-Aminopropan-2-yl phosphate + Adenosylcobyric acid ⇌ ADP + Phosphate + 2 H+ + Adenosyl cobinamide phosphate in the cytosol. adenosylcobyric acid:(R)-1-aminopropan-2-yl phosphate ligase (EC 6.3.1.10), encoded by peg.1265.
- GTP + Adenosyl cobinamide ⇌ GDP + H+ + Adenosyl cobinamide phosphate in the cytosol. rxn04413 (EC 2.7.1.156), encoded by peg.1268.
- ATP + Cobinamide ⇌ Triphosphate + Adenosyl cobinamide in the cytosol. ATP:cobinamide Cobeta-adenosyltransferase (EC 2.5.1.17), encoded by (peg.1262) or (peg.4470).
- ATP + Cbl ⇌ Calomide + Triphosphate in the cytosol. cob(I)alamin adenosyltransferase (EC 2.5.1.17), encoded by (peg.1262) or (peg.4470).
- NAD + Precorrin 2 ⇌ NADH + H+ + Sirohydrochlorin in the cytosol. S-Adenosyl-L-methionine:uroporphyrin-III C-methyltransferase (EC 1.3.1.76), encoded by (peg.1590) or (peg.3579).